A KEGG organism pathway
Organism: Schistosoma haematobium (urinary blood fluke) (Eukaryotes > Animals > other Protostomes > Flatworms)
Projected from a reference pathway through KEGG orthologs, so not all of it need apply to this organism.

Reaction sequence 1:
1. IMP => N6-(1,2-Dicarboxyethyl)-AMP. GTP + IMP + L-Aspartate <=> GDP + Orthophosphate + N6-(1,2-Dicarboxyethyl)-AMP (R01135, EC 6.3.4.4). Catalysed by adenylosuccinate synthase: MS3_00002253.
2. N6-(1,2-Dicarboxyethyl)-AMP => AMP. N6-(1,2-Dicarboxyethyl)-AMP <=> Fumarate + AMP (R01083, EC 4.3.2.2). Catalysed by adenylosuccinate lyase: MS3_00004093.
3. AMP => ADP. ATP + AMP <=> 2 ADP (R00127, EC 2.7.4.3). Catalysed by adenylate kinase: AK2_1 (MS3_00003894), AK7 (MS3_00004481). Alternatively: Nucleoside triphosphate + AMP <=> NDP + ADP (R00333, EC 2.7.4.10). Catalysed by nucleoside-triphosphate--adenylate kinase: AK3_1 (MS3_00002751).
4. ADP => ATP. ATP + NDP <=> ADP + Nucleoside triphosphate (R00331, EC 2.7.4.6). Catalysed by nucleoside-diphosphate kinase: NME7_1 (MS3_00003841), NME2 (MS3_00004730), NME1 (MS3_00005971), NME6 (MS3_00008930).

Reaction sequence 2:
1. UMP <=> UDP. ATP + UMP <=> ADP + UDP (R00158, EC 2.7.4.14). Catalysed by UMP-CMP kinase: CMPK1 (MS3_00011135).
2. UDP <=> UTP. ATP + UDP <=> ADP + UTP (R00156, EC 2.7.4.6). Catalysed by nucleoside-diphosphate kinase: NME7_1, NME2, NME1, NME6.
3. UTP => CTP. ATP + UTP + Ammonia <=> ADP + Orthophosphate + CTP (R00571, EC 6.3.4.2). Catalysed by CTP synthase: CTPS2 (MS3_00006502). Alternatively: ATP + UTP + L-Glutamine + H2O <=> ADP + Orthophosphate + CTP + L-Glutamate (R00573, EC 6.3.4.2). Catalysed by CTP synthase: CTPS2.
4. CTP <=> CDP. ATP + CDP <=> ADP + CTP (R00570, EC 2.7.4.6). Catalysed by nucleoside-diphosphate kinase: NME7_1, NME2, NME1, NME6.

Reaction sequence 3 (genes listed for only part of it):
1. L-Glutamate => L-Glutamyl-tRNA(Glu). tRNA(Glu) + L-Glutamate + ATP <=> L-Glutamyl-tRNA(Glu) + Diphosphate + AMP (R05578, EC 6.1.1.17). Catalysed by glutamyl-tRNA synthetase: EARS2 (MS3_00006519); bifunctional glutamyl/prolyl-tRNA synthetase: EPRS1_1 (MS3_00008645).
2. L-Glutamyl-tRNA(Glu) => (S)-4-Amino-5-oxopentanoate. Reaction R04109. No gene is listed for this step.
3. (S)-4-Amino-5-oxopentanoate => 5-Aminolevulinate. Reaction R02272. No gene is listed for this step.
4. 5-Aminolevulinate => Porphobilinogen. 2 5-Aminolevulinate <=> Porphobilinogen + 2 H2O (R00036, EC 4.2.1.24). Catalysed by porphobilinogen synthase: MS3_00003968.
5. Porphobilinogen => Hydroxymethylbilane. Reaction R00084. No gene is listed for this step.
6. Hydroxymethylbilane => Uroporphyrinogen III. Hydroxymethylbilane <=> Uroporphyrinogen III + H2O (R03165, EC 4.2.1.75). Catalysed by uroporphyrinogen-III synthase: MS3_00005621.
7. Uroporphyrinogen III => Coproporphyrinogen III. Reaction R03197. No gene is listed for this step.
8. Coproporphyrinogen III => Protoporphyrinogen IX. Coproporphyrinogen III + Oxygen <=> Protoporphyrinogen IX + 2 CO2 + 2 H2O (R03220, EC 1.3.3.3). Catalysed by coproporphyrinogen III oxidase: MS3_00011079.
9. Protoporphyrinogen IX => Protoporphyrin. Protoporphyrinogen IX + 3 Oxygen <=> Protoporphyrin + 3 Hydrogen peroxide (R03222, EC 1.3.3.4). Catalysed by protoporphyrinogen/coproporphyrinogen III oxidase: MS3_00003509.
10. Protoporphyrin => Heme. Protoporphyrin + Fe2+ <=> Heme + 2 H+ (R00310, EC 4.98.1.1). Catalysed by protoporphyrin/coproporphyrin ferrochelatase: MS3_00007045.

Reaction sequence 4 (genes listed for only part of it):
1. L-Glutamine => Carbamoyl phosphate. 2 ATP + L-Glutamine + HCO3- + H2O <=> 2 ADP + Orthophosphate + L-Glutamate + Carbamoyl phosphate (R00575, EC 6.3.5.5). Catalysed by carbamoyl-phosphate synthase / aspartate carbamoyltransferase / dihydroorotase: MS3_00005261.
2. Carbamoyl phosphate => N-Carbamoyl-L-aspartate. Carbamoyl phosphate + L-Aspartate <=> Orthophosphate + N-Carbamoyl-L-aspartate (R01397, EC 2.1.3.2). Catalysed by carbamoyl-phosphate synthase / aspartate carbamoyltransferase / dihydroorotase: MS3_00005261.
3. N-Carbamoyl-L-aspartate => (S)-Dihydroorotate. (S)-Dihydroorotate + H2O <=> N-Carbamoyl-L-aspartate (R01993, EC 3.5.2.3). Catalysed by carbamoyl-phosphate synthase / aspartate carbamoyltransferase / dihydroorotase: MS3_00005261.
4. (S)-Dihydroorotate => Orotate. (S)-Dihydroorotate + Quinone <=> Orotate + Hydroquinone (R01868, EC 1.3.5.2). Catalysed by dihydroorotate dehydrogenase: MS3_00010648.
5. Orotate + 5-Phospho-alpha-D-ribose 1-diphosphate => Orotidine 5'-phosphate. Reaction R01870. No gene is listed for this step.
6. Orotidine 5'-phosphate => UMP. Reaction R00965. No gene is listed for this step.

Further reactions:
- Riboflavin => FMN. ATP + Riboflavin <=> ADP + FMN (R00549, EC 2.7.1.26). Catalysed by riboflavin kinase: MS3_00009047.
- 2-Methoxy-6-all-trans-polyprenyl-1,4-benzoquinol => 5-Methoxy-2-methyl-3-(all-trans-polyprenyl)benzene-1,4-diol. S-Adenosyl-L-methionine + 2-Methoxy-6-all-trans-polyprenyl-1,4-benzoquinol <=> S-Adenosyl-L-homocysteine + 5-Methoxy-2-methyl-3-(all-trans-polyprenyl)benzene-1,4-diol (R09737, EC 2.1.1.201). Catalysed by 2-methoxy-6-polyprenyl-1,4-benzoquinol methylase: COQ5_1 (MS3_00007010).
- Coproporphyrinogen III => Coproporphyrin III. Coproporphyrinogen III + 3 Oxygen <=> Coproporphyrin III + 3 Hydrogen peroxide (R04178, EC 1.3.3.15). Catalysed by protoporphyrinogen/coproporphyrinogen III oxidase: MS3_00003509.
- Coproporphyrin III => Fe-coproporphyrin III. Fe-coproporphyrin III + 2 H+ <=> Coproporphyrin III + Fe2+ (R11329, EC 4.99.1.9). Catalysed by protoporphyrin/coproporphyrin ferrochelatase: MS3_00007045.
- L-Formylkynurenine => L-Kynurenine. L-Formylkynurenine + H2O <=> Formate + L-Kynurenine (R01959, EC 3.5.1.9). Catalysed by arylformamidase: ZDHHC2_1 (MS3_00005159).
- 3-Hydroxy-L-kynurenine => 3-Hydroxyanthranilate. 3-Hydroxy-L-kynurenine + H2O <=> 3-Hydroxyanthranilate + L-Alanine (R02668, EC 3.7.1.3). Catalysed by kynureninase: MS3_00005543.
- Deamino-NAD+ => NAD+. ATP + Deamino-NAD+ + L-Glutamine + H2O <=> AMP + Diphosphate + NAD+ + L-Glutamate (R00257, EC 6.3.5.1). Catalysed by NAD+ synthase (glutamine-hydrolysing): NADSYN1_1 (MS3_00005168).
- 4-Hydroxy-3-polyprenylbenzoate => 3,4-Dihydroxy-5-polyprenylbenzoate. 4-Hydroxy-3-polyprenylbenzoate + 2 Reduced [2Fe-2S] ferredoxin + Oxygen + 2 H+ <=> 3,4-Dihydroxy-5-polyprenylbenzoate + 2 Oxidized [2Fe-2S] ferredoxin + H2O (R08770, EC 1.14.15.45). Catalysed by 4-hydroxy-3-polyprenylbenzoate 5-hydroxylase / 2-methoxy-6-polyprenylphenol 4-hydroxylase: COQ6_1 (MS3_00003848).
- 3-Methoxy-4-hydroxy-5-polyprenylbenzoate => 2-Polyprenyl-6-methoxyphenol. 3-Methoxy-4-hydroxy-5-polyprenylbenzoate <=> 2-Polyprenyl-6-methoxyphenol + CO2 (R08772, EC 4.1.1.130). Catalysed by 4-hydroxy-3-methoxy-5-polyprenylbenzoate decarboxylase: COQ4_1 (MS3_00005991).
- 2-Polyprenyl-3-methyl-6-methoxy-1,4-benzoquinone => 2-Polyprenyl-3-methyl-5-hydroxy-6-methoxy-1,4-benzoquinone. 2-Polyprenyl-3-methyl-6-methoxy-1,4-benzoquinone + NADH + Oxygen <=> 2-Polyprenyl-3-methyl-5-hydroxy-6-methoxy-1,4-benzoquinone + NAD+ + H2O (R13408, EC 1.14.13.253). Catalysed by 3-demethoxyubiquinone 3-hydroxylase (NADH): COQ7_1 (MS3_00010358).
- D-Fructose 6-phosphate => D-Mannose 6-phosphate. D-Mannose 6-phosphate <=> D-Fructose 6-phosphate (R00772, EC 5.3.1.8). Catalysed by mannose-6-phosphate isomerase: MS3_00009407.
- D-Mannose 6-phosphate <=> D-Mannose 1-phosphate (R01818, EC 5.4.2.8). Catalysed by phosphomannomutase: PMM2_1 (MS3_00008615).
- D-Mannose 1-phosphate => GDP-mannose. GTP + D-Mannose 1-phosphate <=> Diphosphate + GDP-mannose (R00885, EC 2.7.7.13). Catalysed by mannose-1-phosphate guanylyltransferase: MS3_00001931, MS3_00006927, MS3_00010669.
- Glycine => 5-Aminolevulinate. Succinyl-CoA + Glycine <=> 5-Aminolevulinate + CoA + CO2 (R00830, EC 2.3.1.37). Catalysed by 5-aminolevulinate synthase: ALAS1_1 (MS3_00006606).
- Dihydropteroate => Dihydrofolate. ATP + Dihydropteroate + L-Glutamate <=> ADP + Orthophosphate + Dihydrofolate (R02237, EC 6.3.2.17). Catalysed by folylpolyglutamate synthase: MS3_00003076.
- Dihydrofolate <=> Tetrahydrofolate. Tetrahydrofolate + NAD+ <=> Dihydrofolate + NADH + H+ (R00936, EC 1.5.1.3). Catalysed by dihydrofolate reductase: MS3_00007507.
- Dihydrofolate <=> Tetrahydrofolate. Tetrahydrofolate + NADP+ <=> Dihydrofolate + NADPH + H+ (R00939, EC 1.5.1.3). Catalysed by dihydrofolate reductase: MS3_00007507.
- D-Glucose 1-phosphate => UDP-glucose. UTP + D-Glucose 1-phosphate <=> Diphosphate + UDP-glucose (R00289, EC 2.7.7.9). Catalysed by UTP--glucose-1-phosphate uridylyltransferase: UGP2_1 (MS3_00006082).
- UDP-glucose => UDP-glucuronate. UDP-glucose + H2O + 2 NAD+ <=> UDP-glucuronate + 2 NADH + 2 H+ (R00286, EC 1.1.1.22). Catalysed by UDPglucose 6-dehydrogenase: MS3_00005618.
- Pyridoxine phosphate => Pyridoxal phosphate. Pyridoxine phosphate + Oxygen <=> Hydrogen peroxide + Pyridoxal phosphate (R00278, EC 1.4.3.5). Catalysed by pyridoxamine 5'-phosphate oxidase: MS3_00002267.
- (R)-4'-Phosphopantothenoyl-L-cysteine => Pantetheine 4'-phosphate. (R)-4'-Phosphopantothenoyl-L-cysteine <=> Pantetheine 4'-phosphate + CO2 (R03269, EC 4.1.1.36). Catalysed by phosphopantothenoylcysteine decarboxylase: MS3_00000387.
- Pantetheine 4'-phosphate => Dephospho-CoA. ATP + Pantetheine 4'-phosphate <=> Diphosphate + Dephospho-CoA (R03035, EC 2.7.7.3). Catalysed by phosphopantetheine adenylyltransferase / dephospho-CoA kinase: MS3_00010948.
- Thiamin monophosphate => Thiamine. Thiamin monophosphate + H2O <=> Thiamine + Orthophosphate (R02135, EC 3.1.3.1). Catalysed by alkaline phosphatase: MS3_00007471, MS3_00007474.
- Dephospho-CoA => CoA. ATP + Dephospho-CoA <=> ADP + CoA (R00130, EC 2.7.1.24). Catalysed by phosphopantetheine adenylyltransferase / dephospho-CoA kinase: MS3_00010948.
- Molybdopterin => Adenylated molybdopterin. ATP + Molybdopterin <=> Diphosphate + Adenylated molybdopterin (R09726, EC 2.7.7.75). Catalysed by gephyrin: MS3_00008725.
- Adenylated molybdopterin => Molybdoenzyme molybdenum cofactor. Adenylated molybdopterin + Molybdate <=> Molybdoenzyme molybdenum cofactor + AMP + H2O (R09735, EC 2.10.1.1). Catalysed by gephyrin: MS3_00008725.
- 3-Aminopropanal => beta-Alanine. 3-Aminopropanal + NAD+ + H2O <=> beta-Alanine + NADH + H+ (R00904, EC 1.2.1.3). Catalysed by aldehyde dehydrogenase (NAD+): ALDH1B1 (MS3_00008074).
- Tetrahydrofolate => 5,10-Methylenetetrahydrofolate. 5,10-Methylenetetrahydrofolate + Glycine + H2O <=> Tetrahydrofolate + L-Serine (R00945, EC 2.1.2.1). Catalysed by glycine hydroxymethyltransferase: SHMT2_1 (MS3_00001692).
- gamma-L-Glutamyl-L-cysteine => Glutathione. ATP + gamma-L-Glutamyl-L-cysteine + Glycine <=> ADP + Orthophosphate + Glutathione (R00497, EC 6.3.2.3). Catalysed by glutathione synthase: MS3_00002530.
- 7,8-Dihydroneopterin 3'-triphosphate => 7,8-Dihydroneopterin. 7,8-Dihydroneopterin 3'-triphosphate + 3 H2O <=> 7,8-Dihydroneopterin + 3 Orthophosphate (R04620, EC 3.1.3.1). Catalysed by alkaline phosphatase: MS3_00007471, MS3_00007474.
- Heme => Heme O. Heme + H2O + trans,trans-Farnesyl diphosphate <=> Heme O + Diphosphate (R07411, EC 2.5.1.141). Catalysed by heme o synthase: COX10 (MS3_00009213).
- 7,8-Dihydroneopterin 3'-triphosphate => 6-Pyruvoyltetrahydropterin. 7,8-Dihydroneopterin 3'-triphosphate <=> 6-Pyruvoyltetrahydropterin + Triphosphate (R04286, EC 4.2.3.12). Catalysed by 6-pyruvoyltetrahydropterin/6-carboxytetrahydropterin synthase: MS3_00006242.
- Dihydrofolate <=> Folate. Dihydrofolate + NAD+ <=> Folate + NADH + H+ (R02235, EC 1.5.1.3). Catalysed by dihydrofolate reductase: MS3_00007507.
- Folate => Tetrahydrofolate. Tetrahydrofolate + 2 NAD+ <=> Folate + 2 NADH + 2 H+ (R00937, EC 1.5.1.3). Catalysed by dihydrofolate reductase: MS3_00007507.
- Tetrahydrofolate <=> THF-L-glutamate. ATP + Tetrahydrofolate + L-Glutamate <=> ADP + Orthophosphate + THF-L-glutamate (R00942, EC 6.3.2.17). Catalysed by folylpolyglutamate synthase: MS3_00003076.
- Folate => Tetrahydrofolate. Tetrahydrofolate + 2 NADP+ <=> Folate + 2 NADPH + 2 H+ (R00940, EC 1.5.1.3). Catalysed by dihydrofolate reductase: MS3_00007507.
- Dihydrofolate <=> Folate. Dihydrofolate + NADP+ <=> Folate + NADPH + H+ (R02236, EC 1.5.1.3). Catalysed by dihydrofolate reductase: MS3_00007507.
- Enzyme N6-(dihydrolipoyl)lysine <=> Enzyme N6-(lipoyl)lysine. Enzyme N6-(dihydrolipoyl)lysine + NAD+ <=> Enzyme N6-(lipoyl)lysine + NADH + H+ (R07618, EC 1.8.1.4). Catalysed by dihydrolipoyl dehydrogenase: MS3_00006363.
- Pyridoxal <=> Pyridoxal phosphate. ATP + Pyridoxal <=> ADP + Pyridoxal phosphate (R00174, EC 2.7.1.35). Catalysed by pyridoxine kinase: MS3_00009329.
- L-Methionine => S-Adenosyl-L-methionine. Orthophosphate + Diphosphate + S-Adenosyl-L-methionine <=> ATP + L-Methionine + H2O (R00177, EC 2.5.1.6). Catalysed by S-adenosylmethionine synthetase: MAT1A (MS3_00008801).
- Nicotinate => Nicotinate D-ribonucleotide. Nicotinate D-ribonucleotide + Diphosphate + ADP + Orthophosphate <=> Nicotinate + 5-Phospho-alpha-D-ribose 1-diphosphate + ATP + H2O + H+ (R01724, EC 6.3.4.21). Catalysed by nicotinate phosphoribosyltransferase: NAPRT1 (MS3_00005475).
- Pyridoxine <=> Pyridoxine phosphate. ATP + Pyridoxine <=> ADP + Pyridoxine phosphate (R01909, EC 2.7.1.35). Catalysed by pyridoxine kinase: MS3_00009329.
- L-Cysteine => [Enzyme]-S-sulfanylcysteine. [Enzyme]-cysteine + L-Cysteine <=> [Enzyme]-S-sulfanylcysteine + L-Alanine (R07460, EC 2.8.1.7). Catalysed by cysteine desulfurase: NFS1_5 (MS3_00008234).
- Retinol <=> Retinal. Retinol + NADP+ <=> Retinal + NADPH + H+ (R08379, EC 1.1.1.300). Catalysed by retinol dehydrogenase 12: RDH12_3 (MS3_00003852), RDH12_4 (MS3_00003855), RDH13 (MS3_00004546), RDH12_5 (MS3_00010507).
- 7,8-Dihydrobiopterin => Tetrahydrobiopterin. Tetrahydrobiopterin + NADP+ <=> 7,8-Dihydrobiopterin + NADPH + H+ (R11765, EC 1.5.1.3). Catalysed by dihydrofolate reductase: MS3_00007507.
- THF-polyglutamate <=> THF-polyglutamate. ATP + THF-polyglutamate(n) + L-Glutamate <=> ADP + Orthophosphate + THF-polyglutamate(n+1) (R04241, EC 6.3.2.17). Catalysed by folylpolyglutamate synthase: MS3_00003076.

The pathway described above: Biosynthesis of cofactors - Schistosoma haematobium (urinary blood fluke)
KEGG pathway shx01240
Class: Pathway map

Modules complete in this genome:
- Adenine ribonucleotide biosynthesis, IMP => ADP,ATP (M00049)
- Pyrimidine ribonucleotide biosynthesis, UMP => UDP/UTP,CDP/CTP (M00052)
